Fructose and mannose metabolism in Parasutterella excrementihominis YIT 11859
Subsystem of 762966.3 (emmamglass/ProbioticsAndWomensHealth), a genome-scale metabolic model of Parasutterella excrementihominis YIT 11859. It holds 9 reactions and 12 genes.
The model file names no subsystems; reactions are grouped by the subsystem or pathway that their identifiers have in BiGG, VMH, KEGG or MetaCyc, so a group may be only a fragment of its pathway.
Gene identifiers with a prefix, such as str:Sterm_0505, appear to be sequence matches in KEGG and can belong to other species.

1. Protein-N(pai)-phosphohistidine:sugar N(pai)-phosphotransferase (rxn06348_c), EC 2.7.1.69
   D-Fructose + Protein N-pros-phosphohistidine <=> D-fructose-1-phosphate + Protein histidine  (cytosol)
   Genes: str:Sterm_0505

2. D-Fructose 1-phosphate D-glyceraldehyde-3-phosphate-lyase (rxn38459_c), EC 4.1.2.13
   D-fructose-1-phosphate <=> Glycerone-phosphate + D-Glyceraldehyde  (cytosol)
   Genes: bbay:A4V04_00980

3. L-Fuculose-1-Phosphate Lactaldehyde-Lyase (rxn31851_c), EC 4.1.2.17
   L-Fuculose1-phosphate <=> Glycerone-phosphate + L-Lactaldehyde  (cytosol)
   Genes: sutt:SUTMEG_00790

4. Protein-N(pai)-phosphohistidine:sugar N(pai)-phosphotransferase (rxn15351_c), EC 2.7.1.69
   beta-D-Mannose + Protein N-pros-phosphohistidine <=> D-mannose-6-phosphate + Protein histidine  (cytosol)
   Genes: bbay:A4V04_09890 or lzh:D1B17_12095

5. D-mannose-6-phosphate aldose-ketose-isomerase (rxn32684_c), EC 5.3.1.8
   D-mannose-6-phosphate <=> 6-O-phosphonato-beta-D-fructofuranose  (cytosol)
   Genes: lrm:LRC_13720

6. D-Mannose 6-phosphate 1,6-phosphomutase (rxn32754_c), EC 5.4.2.8
   D-Mannose1-phosphate <=> D-mannose-6-phosphate  (cytosol)
   Genes: bbay:A4V04_08715

7. Protein-N(pai)-phosphohistidine:sugar N(pai)-phosphotransferase (rxn06224_c), EC 2.7.1.69
   D-Mannitol + Protein N-pros-phosphohistidine <=> 1-O-phosphonato-D-mannitol + Protein histidine  (cytosol)
   Genes: dat:HRM2_08670

8. Mannose-1-Phosphate Guanylyltransferase (rxn33633_c), EC 2.7.7.13
   D-Mannose1-phosphate + GTP => GDP-mannose + PPi  (cytosol)
   Genes: pvi:Cvib_1649 or ful:C4N20_04100 or cohn:KCTCHS21_11690

9. D-Allose-6-Phosphate Aldose-Ketose-Isomerase (rxn08113_c), EC 5.3.1.-
   D-Allose 6-phosphate <=> Allulose 6-phosphate  (cytosol)
   Genes: pcay:FRD00_24375